A KEGG organism pathway
Organism: Paraburkholderia sp. 22B1P (Prokaryotes > Bacteria > Betaproteobacteria > Paraburkholderia)
Genes are placed on KEGG's reference pathway by orthology. The organism may not use every step.
Only part of this genome's gene assignments is listed here.

[Reactions]
Hydrogen selenide => Selenophosphoric acid. ATP + Hydrogen selenide + H2O <=> AMP + Selenophosphoric acid + Orthophosphate (R03595, EC 2.7.9.3). Catalysed by selenide, water dikinase: selD (PBP221_51420).
L-Seryl-tRNA(Sec) + Selenophosphoric acid => L-Selenocysteinyl-tRNA(Sec). L-Seryl-tRNA(Sec) + Selenophosphoric acid <=> L-Selenocysteinyl-tRNA(Sec) + Orthophosphate (R08219, EC 2.9.1.1). Catalysed by L-seryl-tRNA(Ser) seleniumtransferase: selA (PBP221_36720).
Selenate => Adenylyl selenate. ATP + Selenate <=> Diphosphate + Adenylyl selenate (R04929, EC 2.7.7.4). Catalysed by sulfate adenylyltransferase subunit 1: PBP221_24500; sulfate adenylyltransferase subunit 2: cysD (PBP221_24510).
L-Selenocystathionine => Selenohomocysteine. L-Selenocystathionine + H2O <=> Selenohomocysteine + Ammonia + Pyruvate (R04941, EC 4.4.1.13). Catalysed by cysteine-S-conjugate beta-lyase: PBP221_17850.
Selenohomocysteine => L-Selenomethionine. Selenohomocysteine + 5-Methyltetrahydropteroyltri-L-glutamate <=> L-Selenomethionine + Tetrahydropteroyltri-L-glutamate (R09365, EC 2.1.1.13, 2.1.1.14). Catalysed by 5-methyltetrahydrofolate--homocysteine methyltransferase: metH (PBP221_02250), PBP221_02260; 5-methyltetrahydropteroyltriglutamate--homocysteine methyltransferase: metE (PBP221_45250).
L-Selenomethionine => Selenomethionyl-tRNA(Met). ATP + L-Selenomethionine + tRNA(Met) <=> AMP + Diphosphate + Selenomethionyl-tRNA(Met) (R04773, EC 6.1.1.10). Catalysed by methionyl-tRNA synthetase: metG (PBP221_24100).
Selenite => Hydrogen selenide. Hydrogen selenide + 3 NADP+ + 3 H2O <=> Selenite + 3 NADPH + 5 H+ (R03596, EC 1.8.1.9). Catalysed by thioredoxin reductase (NADPH): trxB (PBP221_06860), PBP221_34920, PBP221_38100, PBP221_41300, PBP221_47290, PBP221_48390, PBP221_68040, PBP221_75750, PBP221_77420, PBP221_77510, PBP221_78160.
Methylselenic acid => Methaneselenol. 2 NADPH + 2 H+ + Methylselenic acid <=> 2 NADP+ + 2 H2O + Methaneselenol (R09372, EC 1.8.1.9). Catalysed by thioredoxin reductase (NADPH): trxB, PBP221_34920, PBP221_38100, PBP221_41300, PBP221_47290, PBP221_48390, PBP221_68040, PBP221_75750, PBP221_77420, PBP221_77510, PBP221_78160.

Name of this pathway: Selenocompound metabolism - Paraburkholderia sp. 22B1P
KEGG pathway pazz00450
Class: Metabolism > Metabolism of other amino acids
